Cardiolipin Biosynthesis CL(i-13:0/17:0/18:0/22:0) (SMP0224854)

Organism: Homo sapiens
Category: Metabolite Pathway / Metabolic

Reactions among these elements
1. Dihydroxyacetone phosphate + NADH => Glycerol 3-phosphate + NAD; enzyme: Glycerol-3-phosphate dehydrogenase [NAD(+)], cytoplasmic (GPD1)
2. Isotridecanoyl-CoA + Glycerol 3-phosphate => Coenzyme A + LysoPA(i-13:0/0:0); enzyme: Glycerol-3-phosphate acyltransferase (GPAM)

Proteins
Glycerol-3-phosphate dehydrogenase [NAD(+)], cytoplasmic (GPD1, P21695); 1-Acyl-sn-glycerol-3-phosphate acyltransferase epsilon (AGPAT5, Q9NUQ2); Phosphatidate cytidylyltransferase 2 (CDS2, O95674); CDP-diacylglycerol--glycerol-3-phosphate 3-phosphatidyltransferase, mitochondrial (PGS1, Q32NB8); Phosphatidylglycerophosphatase and protein-tyrosine phosphatase 1 (PTPMT1, Q8WUK0); Cardiolipin synthase (CRLS1, Q9UJA2); Glycerol-3-phosphate acyltransferase

Genes in the diagram
GPAM

Metabolites
CDP-DG(18:0/22:0); Coenzyme A; Cytidine monophosphate; Cytidine triphosphate; Dihydroxyacetone phosphate; Glycerol 3-phosphate; Heptadecanoyl-CoA; Hydrogen Ion; Isotridecanoyl-CoA; LysoPA(i-13:0/0:0); NAD; NADH; PG(16:0/16:0); Phosphate; Pyrophosphate; Water

Summary
Cardiolipin (CL) is an important component of the inner mitochondrial membrane where it constitutes about 20% of the total lipid composition. It is essential for the optimal function of numerous enzymes that are involved in mitochondrial energy metabolism (Wikipedia). Cardiolipin biosynthesis occurs mainly in the mitochondria, but there also exists an alternative synthesis route for CDP-diacylglycerol that takes place in the endoplasmic reticulum. This second route may supplement this pathway. All membrane-localized enzymes are coloured dark green in the image. First, dihydroxyacetone phosphate (or glycerone phosphate) from glycolysis is used by the cytosolic enzyme glycerol-3-phosphate dehydrogenase [NAD(+)] to synthesize sn-glycerol 3-phosphate. Second, the mitochondrial outer membrane enzyme glycerol-3-phosphate acyltransferase esterifies an acyl-group to the sn-1 position of sn-glycerol 3-phosphate to form 1-acyl-sn-glycerol 3-phosphate (lysophosphatidic acid or LPA). Third, the enzyme 1-acyl-sn-glycerol-3-phosphate acyltransferase converts LPA into phosphatidic acid (PA or 1,2-diacyl-sn-glycerol 3-phosphate) by esterifying an acyl-group to the sn-2 position of the glycerol backbone. PA is then transferred to the inner mitochondrial membrane to continue cardiolipin synthesis. Fourth, magnesium-dependent phosphatidate cytidylyltransferase catalyzes the conversion of PA into CDP-diacylglycerol. Fifth, CDP-diacylglycerol--glycerol-3-phosphate 3-phosphatidyltransferase synthesizes phosphatidylglycerophosphate (PGP). Sixth, phosphatidylglycerophosphatase and protein-tyrosine phosphatase dephosphorylates PGP to form phosphatidylglycerol (PG). Last, cardiolipin synthase catalyzes the synthesis of cardiolipin by transferring a phosphatidyl group from a second CDP-diacylglycerol to PG. It requires a divalent metal cation cofactor.

References
PMID 16678169, PMID 21173190, PMID 22409430, PMID 18238778, PMID 16460752, PMID 24549054, PMID 7772607, PMID 14702039, PMID 17974005